One subsystem of model_modified (SysBioChalmers/EnzymeConstrained_humanModels), a genome-scale metabolic model of Homo sapiens: 4 reactions and 3 genes.

1. HMR_8662, EC 6.2.1.5
   CoA + GTP + itaconate <-> GDP + itaconyl-CoA + Pi  (mitochondria)
   Genes: (SUCLG1 and SUCLG2) or (SUCLA2 and SUCLG1)

2. HMR_8663, EC 6.2.1.5
   ADP + itaconyl-CoA + Pi <-> ATP + CoA + itaconate  (mitochondria)
   Genes: (SUCLG1 and SUCLG2) or (SUCLA2 and SUCLG1)

3. HMR_8667, EC 6.2.1.5
   ADP + mesaconyl-CoA + Pi <-> ATP + CoA + mesaconate  (mitochondria)
   Genes: (SUCLG1 and SUCLG2) or (SUCLA2 and SUCLG1)

4. HMR_8668, EC 6.2.1.5
   CoA + GTP + mesaconate <-> GDP + mesaconyl-CoA + Pi  (mitochondria)
   Genes: (SUCLG1 and SUCLG2) or (SUCLA2 and SUCLG1)

Genes: SUCLG1, SUCLG2, SUCLA2

Subsystem: C5-branched dibasic acid metabolism